One subsystem of Gut microbiome atlas model msp_0380, a genome-scale metabolic model of Streptococcus salivarius (metagenomic species pangenome msp_0380): 10 reactions.
The model file names no subsystems; reactions are grouped by the subsystem or pathway that their identifiers have in BiGG, VMH, KEGG or MetaCyc, so a group may be only a fragment of its pathway.

reaction | equation | compartment | EC | gene rule | PMID
1-(5-Phospho-D-ribosyl)-ATP:pyrophosphate phosphoribosyl-transferase | ATP + PRPP → PPi + Phosphoribosyl-ATP | cytosol | 2.4.2.17 | - | -
Phosphoribosyl-ATP pyrophosphohydrolase | H2O + Phosphoribosyl-ATP → PPi + Phosphoribosyl-AMP | cytosol | 3.6.1.31 | - | -
1-(5-phospho-D-ribosyl)-AMP 1,6-hydrolase | H2O + Phosphoribosyl-AMP ⇌ phosphoribosylformiminoaicar-phosphate | cytosol | 3.5.4.19 | - | -
N-(5'-Phospho-D-ribosylformimino)-5-amino-1- | phosphoribosylformiminoaicar-phosphate ⇌ phosphoribulosylformimino-AICAR-phosphate | cytosol | 5.3.1.16 | - | -
Imidazole-glycerol-3-phosphate synthase | L-Glutamine + phosphoribulosylformimino-AICAR-phosphate → L-Glutamate + H+ + D-erythro-imidazol-glycerol-phosphate + AICAR | cytosol | 2.4.2.-, 4.1.3.-, 4.3.2.10 | - | -
5-Formiminotetrahydrofolate:L-glutamate N-formiminotransferase | L-Glutamate + 5-Formiminotetrahydrofolate ⇌ Tetrahydrofolate + N-Formimino-L-glutamate | cytosol | 2.1.2.5 | - | -
5-Amino-2-oxopentanoate:2-oxoglutarate aminotransferase | 2-Oxoglutarate + L-histidinol-phosphate ⇌ L-Glutamate + imidazole acetol-phosphate | cytosol | 2.6.1.9 | - | -
D-erythro-1-(Imidazol-4-yl)glycerol 3-phosphate hydro-lyase | D-erythro-imidazol-glycerol-phosphate → H2O + imidazole acetol-phosphate | cytosol | 4.2.1.19 | - | -
L-Histidinol-phosphate phosphohydrolase | H2O + L-histidinol-phosphate → Phosphate + H+ + L-Histidinol | cytosol | 3.1.3.15 | - | -
Imidazole acetaldehyde:NAD+ oxidoreductase | H2O + NAD + Imidazole acetaldehyde → NADH + 2 H+ + 4-Imidazoleacetate | cytosol | 1.2.1.3 | - | -

Subsystem: Histidine metabolism